Atrazine degradation in Helicobacter pylori (strain 52)
Subsystem of Path2Models BMID000000142835, a genome-scale metabolic model of Helicobacter pylori (strain 52). It holds 1 reaction and 2 genes.
The model assigns no subsystems; reactions are grouped by the KEGG pathway of their KEGG reaction, so a group may be only a fragment of its pathway. Arrows are two-way because the pipeline did not curate directions.

1. Urea amidohydrolase, EC 3.5.1.5
   2 H(+) + urea + H2O <-> CO(2) + 2 NH4(+)  (intracellular)
   Genes: HPKB_0084 or HPKB_0085
   KEGG R00131

Genes: HPKB_0084, HPKB_0085